Aminoacyl-tRNA biosynthesis - Pseudomonas aeruginosa M18
KEGG pathway paf00970
Organism: Pseudomonas aeruginosa M18 (Prokaryotes > Bacteria > other Gammaproteobacteria > Pseudomonas)
Projected from a reference pathway through KEGG orthologs, so not all of it need apply to this organism.
Class: Genetic Information Processing > Translation

[Reactions]
L-Asparaginyl-tRNA(Asn) => L-Aspartyl-tRNA(Asn). L-Asparaginyl-tRNA(Asn) + L-Glutamate + Orthophosphate + ADP <=> L-Aspartyl-tRNA(Asn) + L-Glutamine + ATP + H2O (R04212, EC 6.3.5.6). Catalysed by aspartyl-tRNA(Asn)/glutamyl-tRNA(Gln) amidotransferase subunit A: gatA (PAM18_4574); aspartyl-tRNA(Asn)/glutamyl-tRNA(Gln) amidotransferase subunit B: gatB (PAM18_4575); aspartyl-tRNA(Asn)/glutamyl-tRNA(Gln) amidotransferase subunit C: gatC (PAM18_4573).
Glutaminyl-tRNA => L-Glutamyl-tRNA(Gln). Glutaminyl-tRNA + L-Glutamate + Orthophosphate + ADP <=> L-Glutamyl-tRNA(Gln) + L-Glutamine + ATP + H2O (R03905, EC 6.3.5.7). Catalysed by aspartyl-tRNA(Asn)/glutamyl-tRNA(Gln) amidotransferase subunit A: gatA; aspartyl-tRNA(Asn)/glutamyl-tRNA(Gln) amidotransferase subunit B: gatB; aspartyl-tRNA(Asn)/glutamyl-tRNA(Gln) amidotransferase subunit C: gatC.
L-Glutamate => L-Glutamyl-tRNA(Glu). tRNA(Glu) + L-Glutamate + ATP <=> L-Glutamyl-tRNA(Glu) + Diphosphate + AMP (R05578, EC 6.1.1.17). Catalysed by glutamyl-tRNA synthetase: gltX (PAM18_1829).

[Other genes on the map]
PAM18_R006: tRNA-Ala [K14218]
PAM18_R019: tRNA-Ala [K14218]
PAM18_R021: tRNA-Ala [K14218]
PAM18_R053: tRNA-Ala [K14218]
PAM18_R078: tRNA-Ala [K14218]
PAM18_R001: tRNA-Arg [K14219]
PAM18_R015: tRNA-Arg [K14219]
PAM18_R041: tRNA-Arg [K14219]
PAM18_R046: tRNA-Arg [K14219]
PAM18_R047: tRNA-Arg [K14219]
PAM18_R061: tRNA-Arg [K14219]
PAM18_R018: tRNA-Asn [K14220]
PAM18_R060: tRNA-Asn [K14220]
PAM18_R017: tRNA-Asp [K14221]
PAM18_R024: tRNA-Asp [K14221]
PAM18_R025: tRNA-Asp [K14221]
PAM18_R037: tRNA-Asp [K14221]
PAM18_R035: tRNA-Cys [K14222]
PAM18_R062: tRNA-Gln [K14223]
PAM18_R020: tRNA-Glu [K14224]
PAM18_R022: tRNA-Glu [K14224]
PAM18_R028: tRNA-Glu [K14224]
PAM18_R010: tRNA-Gly [K14225]
PAM18_R029: tRNA-Gly [K14225]
PAM18_R030: tRNA-Gly [K14225]
PAM18_R034: tRNA-Gly [K14225]
PAM18_R050: tRNA-Gly [K14225]
PAM18_R038: tRNA-His [K14226]
PAM18_R040: tRNA-His [K14226]
PAM18_R005: tRNA-Ile [K14227]
PAM18_R054: tRNA-Ile [K14227]
PAM18_R079: tRNA-Ile [K14227]
PAM18_R013: tRNA-Leu [K14228]
PAM18_R036: tRNA-Leu [K14228]
PAM18_R039: tRNA-Leu [K14228]
PAM18_R070: tRNA-Leu [K14228]
PAM18_R072: tRNA-Leu [K14228]
PAM18_R073: tRNA-Leu [K14228]
PAM18_R058: tRNA-Lys [K14229]
PAM18_R003: tRNA-Met [K14230]
PAM18_R045: tRNA-Met [K14230]
PAM18_R063: tRNA-Met [K14230]
PAM18_R069: tRNA-Met [K14230]
PAM18_R074: tRNA-Phe [K14231]
PAM18_R026: tRNA-Pro [K14232]
PAM18_R032: tRNA-Pro [K14232]
PAM18_R059: tRNA-Pro [K14232]
PAM18_R027: tRNA-Ser [K14233]
PAM18_R033: tRNA-Ser [K14233]
PAM18_R043: tRNA-Ser [K14233]
PAM18_R048: tRNA-Ser [K14233]
PAM18_R011: tRNA-Thr [K14234]
PAM18_R057: tRNA-Thr [K14234]
PAM18_R075: tRNA-Thr [K14234]
PAM18_R012: tRNA-Trp [K14235]
PAM18_R009: tRNA-Tyr [K14236]
PAM18_R016: tRNA-Val [K14237]
PAM18_R023: tRNA-Val [K14237]
PAM18_R031: tRNA-Val [K14237]
PAM18_R071: tRNA-Sec [K14238]
